O-glycan degradation in Streptococcus agalactiae GB00924
Subsystem of AGORA2 Streptococcus agalactiae GB00924, a genome-scale metabolic model of Streptococcus agalactiae GB00924, version 2.01. It holds 4 reactions and 1 gene.

1. GD1b synthase (GD1BS)
   CMP-N-acetyl-beta-neuraminate(2-) + ganglioside GM1 <-> CMP + GD1b + H+  (cytosol)
   Genes: SAG0361_RS120235

2. GD2 synthase (GD2S)
   N-Acetyl-D-galactosaminyl-1,4-beta-N-acetylneuraminyl-2,3-alpha-D- galactosyl-1,4-beta-D-glucosylceramide + CMP-N-acetyl-beta-neuraminate(2-) <-> CMP + GD2 + H+  (cytosol)
   Genes: SAG0361_RS120235

3. GQ1 synthase (GQ1S)
   CMP-N-acetyl-beta-neuraminate(2-) + GT1a <-> CMP + GQ1 + H+  (cytosol)
   Genes: SAG0361_RS120235

4. GT1b synthase (GT1BS)
   CMP-N-acetyl-beta-neuraminate(2-) + N-acetylneuraminosyl-D-galactosyl-N-acetyl-D-galactosaminyl-(N-acetylneuraminosyl)-D-galactosyl-D-glucosylceramide dianion <-> CMP + GT1b + H+  (cytosol)
   Genes: SAG0361_RS120235